Fatty acid metabolism - Hathewaya histolytica
KEGG pathway hhw01212
Organism: Hathewaya histolytica (Prokaryotes > Bacteria > Clostridia > Hathewaya)
Genes are placed on KEGG's reference pathway by orthology. The organism may not use every step.
Only part of this genome's gene assignments is listed here.
Class: Pathway map

Fatty acid biosynthesis, elongation (module M00083, complete in this genome)
1. Acetyl-[acyl-carrier protein] + Malonyl-[acyl-carrier protein] => Acetoacetyl-[acp]. Acetyl-[acyl-carrier protein] + Malonyl-[acyl-carrier protein] <=> Acetoacetyl-[acp] + CO2 + Acyl-carrier protein (R04355, EC 2.3.1.179). Catalysed by 3-oxoacyl-[acyl-carrier-protein] synthase II: fabF_1 (NCTC503_02154), fabF_2 (NCTC503_02156), fabF_3 (NCTC503_02680).
2. Acetoacetyl-[acp] => (3R)-3-Hydroxybutanoyl-[acyl-carrier protein]. (3R)-3-Hydroxybutanoyl-[acyl-carrier protein] + NADP+ <=> Acetoacetyl-[acp] + NADPH + H+ (R04533, EC 1.1.1.100). Catalysed by 3-oxoacyl-[acyl-carrier protein] reductase: fabG_1 (NCTC503_00932), fabG_2 (NCTC503_02153), fabG_3 (NCTC503_02681).
3. (3R)-3-Hydroxybutanoyl-[acyl-carrier protein] => But-2-enoyl-[acyl-carrier protein]. (3R)-3-Hydroxybutanoyl-[acyl-carrier protein] <=> But-2-enoyl-[acyl-carrier protein] + H2O (R04428, EC 4.2.1.59). Catalysed by 3-hydroxyacyl-[acyl-carrier-protein] dehydratase: fabZ_1 (NCTC503_02151), fabZ_2 (NCTC503_02678).
4. But-2-enoyl-[acyl-carrier protein] => Butyryl-[acp]. Reaction R04429 or R04430.
5. Butyryl-[acp] + Malonyl-[acyl-carrier protein] => 3-Oxohexanoyl-[acp]. Butyryl-[acp] + Malonyl-[acyl-carrier protein] <=> 3-Oxohexanoyl-[acp] + CO2 + Acyl-carrier protein (R04952, EC 2.3.1.179). Catalysed by 3-oxoacyl-[acyl-carrier-protein] synthase II: fabF_1, fabF_2, fabF_3.
6. 3-Oxohexanoyl-[acp] => (3R)-3-Hydroxyhexanoyl-[acyl-carrier protein]. (3R)-3-Hydroxyhexanoyl-[acyl-carrier protein] + NADP+ <=> 3-Oxohexanoyl-[acp] + NADPH + H+ (R04953, EC 1.1.1.100). Catalysed by 3-oxoacyl-[acyl-carrier protein] reductase: fabG_1, fabG_2, fabG_3.
7. (3R)-3-Hydroxyhexanoyl-[acyl-carrier protein] => trans-Hex-2-enoyl-[acp]. (3R)-3-Hydroxyhexanoyl-[acyl-carrier protein] <=> trans-Hex-2-enoyl-[acp] + H2O (R04954, EC 4.2.1.59). Catalysed by 3-hydroxyacyl-[acyl-carrier-protein] dehydratase: fabZ_1, fabZ_2.
8. trans-Hex-2-enoyl-[acp] => Hexanoyl-[acp]. Reaction R04955 or R04956.
9. Hexanoyl-[acp] + Malonyl-[acyl-carrier protein] => 3-Oxooctanoyl-[acp]. Hexanoyl-[acp] + Malonyl-[acyl-carrier protein] <=> 3-Oxooctanoyl-[acp] + CO2 + Acyl-carrier protein (R04957, EC 2.3.1.179). Catalysed by 3-oxoacyl-[acyl-carrier-protein] synthase II: fabF_1, fabF_2, fabF_3.
10. 3-Oxooctanoyl-[acp] => (3R)-3-Hydroxyoctanoyl-[acyl-carrier protein]. (3R)-3-Hydroxyoctanoyl-[acyl-carrier protein] + NADP+ <=> 3-Oxooctanoyl-[acp] + NADPH + H+ (R04536, EC 1.1.1.100). Catalysed by 3-oxoacyl-[acyl-carrier protein] reductase: fabG_1, fabG_2, fabG_3.
11. (3R)-3-Hydroxyoctanoyl-[acyl-carrier protein] => trans-Oct-2-enoyl-[acp]. (3R)-3-Hydroxyoctanoyl-[acyl-carrier protein] <=> trans-Oct-2-enoyl-[acp] + H2O (R04537, EC 4.2.1.59). Catalysed by 3-hydroxyacyl-[acyl-carrier-protein] dehydratase: fabZ_1, fabZ_2.
12. trans-Oct-2-enoyl-[acp] => Octanoyl-[acp]. Reaction R04958 or R04959.
13. Octanoyl-[acp] + Malonyl-[acyl-carrier protein] => 3-Oxodecanoyl-[acp]. Octanoyl-[acp] + Malonyl-[acyl-carrier protein] <=> 3-Oxodecanoyl-[acp] + CO2 + Acyl-carrier protein (R04960, EC 2.3.1.179). Catalysed by 3-oxoacyl-[acyl-carrier-protein] synthase II: fabF_1, fabF_2, fabF_3.
14. 3-Oxodecanoyl-[acp] => (3R)-3-Hydroxydecanoyl-[acyl-carrier protein]. (3R)-3-Hydroxydecanoyl-[acyl-carrier protein] + NADP+ <=> 3-Oxodecanoyl-[acp] + NADPH (R04534, EC 1.1.1.100). Catalysed by 3-oxoacyl-[acyl-carrier protein] reductase: fabG_1, fabG_2, fabG_3.
15. (3R)-3-Hydroxydecanoyl-[acyl-carrier protein] => trans-Dec-2-enoyl-[acp]. (3R)-3-Hydroxydecanoyl-[acyl-carrier protein] <=> trans-Dec-2-enoyl-[acp] + H2O (R04535, EC 4.2.1.59). Catalysed by 3-hydroxyacyl-[acyl-carrier-protein] dehydratase: fabZ_1, fabZ_2.
16. trans-Dec-2-enoyl-[acp] => Decanoyl-[acp]. Reaction R04961 or R04962.
17. Decanoyl-[acp] + Malonyl-[acyl-carrier protein] => 3-Oxododecanoyl-[acp]. Decanoyl-[acp] + Malonyl-[acyl-carrier protein] <=> 3-Oxododecanoyl-[acp] + CO2 + Acyl-carrier protein (R04963, EC 2.3.1.179). Catalysed by 3-oxoacyl-[acyl-carrier-protein] synthase II: fabF_1, fabF_2, fabF_3.
18. 3-Oxododecanoyl-[acp] => (3R)-3-Hydroxydodecanoyl-[acyl-carrier protein]. (3R)-3-Hydroxydodecanoyl-[acyl-carrier protein] + NADP+ <=> 3-Oxododecanoyl-[acp] + NADPH + H+ (R04964, EC 1.1.1.100). Catalysed by 3-oxoacyl-[acyl-carrier protein] reductase: fabG_1, fabG_2, fabG_3.
19. (3R)-3-Hydroxydodecanoyl-[acyl-carrier protein] => trans-Dodec-2-enoyl-[acp]. (3R)-3-Hydroxydodecanoyl-[acyl-carrier protein] <=> trans-Dodec-2-enoyl-[acp] + H2O (R04965, EC 4.2.1.59). Catalysed by 3-hydroxyacyl-[acyl-carrier-protein] dehydratase: fabZ_1, fabZ_2.
20. trans-Dodec-2-enoyl-[acp] => Dodecanoyl-[acyl-carrier protein]. Reaction R04724 or R04725.
21. Dodecanoyl-[acyl-carrier protein] + Malonyl-[acyl-carrier protein] => 3-Oxotetradecanoyl-[acp]. Dodecanoyl-[acyl-carrier protein] + Malonyl-[acyl-carrier protein] <=> 3-Oxotetradecanoyl-[acp] + CO2 + Acyl-carrier protein (R04726, EC 2.3.1.179). Catalysed by 3-oxoacyl-[acyl-carrier-protein] synthase II: fabF_1, fabF_2, fabF_3.
22. 3-Oxotetradecanoyl-[acp] => (3R)-3-Hydroxytetradecanoyl-[acyl-carrier protein]. (3R)-3-Hydroxytetradecanoyl-[acyl-carrier protein] + NADP+ <=> 3-Oxotetradecanoyl-[acp] + NADPH + H+ (R04566, EC 1.1.1.100). Catalysed by 3-oxoacyl-[acyl-carrier protein] reductase: fabG_1, fabG_2, fabG_3.
23. (3R)-3-Hydroxytetradecanoyl-[acyl-carrier protein] => trans-Tetradec-2-enoyl-[acp]. (3R)-3-Hydroxytetradecanoyl-[acyl-carrier protein] <=> trans-Tetradec-2-enoyl-[acp] + H2O (R04568, EC 4.2.1.59). Catalysed by 3-hydroxyacyl-[acyl-carrier-protein] dehydratase: fabZ_1, fabZ_2.
24. trans-Tetradec-2-enoyl-[acp] => Tetradecanoyl-[acp]. Reaction R04966 or R04967.
25. Tetradecanoyl-[acp] + Malonyl-[acyl-carrier protein] => 3-Oxohexadecanoyl-[acp]. Tetradecanoyl-[acp] + Malonyl-[acyl-carrier protein] <=> 3-Oxohexadecanoyl-[acp] + CO2 + Acyl-carrier protein (R04968, EC 2.3.1.179). Catalysed by 3-oxoacyl-[acyl-carrier-protein] synthase II: fabF_1, fabF_2, fabF_3.
26. 3-Oxohexadecanoyl-[acp] => (3R)-3-Hydroxypalmitoyl-[acyl-carrier protein]. (3R)-3-Hydroxypalmitoyl-[acyl-carrier protein] + NADP+ <=> 3-Oxohexadecanoyl-[acp] + NADPH + H+ (R04543, EC 1.1.1.100). Catalysed by 3-oxoacyl-[acyl-carrier protein] reductase: fabG_1, fabG_2, fabG_3.
27. (3R)-3-Hydroxypalmitoyl-[acyl-carrier protein] => trans-Hexadec-2-enoyl-[acp]. (3R)-3-Hydroxypalmitoyl-[acyl-carrier protein] <=> trans-Hexadec-2-enoyl-[acp] + H2O (R04544, EC 4.2.1.59). Catalysed by 3-hydroxyacyl-[acyl-carrier-protein] dehydratase: fabZ_1, fabZ_2.
28. trans-Hexadec-2-enoyl-[acp] => Hexadecanoyl-[acp]. Reaction R04969 or R04970.

Fatty acid biosynthesis, initiation (module M00082, complete in this genome)
1. Acetyl-CoA => Malonyl-CoA. ATP + Acetyl-CoA + HCO3- <=> ADP + Orthophosphate + Malonyl-CoA (R00742, EC 6.4.1.2). Catalysed by acetyl-CoA carboxylase, biotin carboxylase subunit: accC_2 (NCTC503_02677); acetyl-CoA carboxylase carboxyl transferase subunit alpha: accA (NCTC503_02675); acetyl-CoA carboxylase carboxyl transferase subunit beta: accD (NCTC503_02676); acetyl-CoA carboxylase biotin carboxyl carrier protein: accB_1 (NCTC503_02149), accB_2 (NCTC503_02679).
2. Malonyl-CoA => Malonyl-[acyl-carrier protein]. Malonyl-CoA + Acyl-carrier protein <=> CoA + Malonyl-[acyl-carrier protein] (R01626, EC 2.3.1.39). Catalysed by [acyl-carrier-protein] S-malonyltransferase: fabD (NCTC503_02682).
3. From the substrate of step 1: Acetyl-CoA => Acetyl-[acyl-carrier protein]. Reaction R01624.
4. Acetyl-[acyl-carrier protein] + Malonyl-[acyl-carrier protein] => Acetoacetyl-[acp]. Reaction R04355 (fabF_1, fabF_2, fabF_3), as in step 1 of module M00083.
* Alternative to steps 3-4: Acetyl-CoA + Malonyl-[acyl-carrier protein] => Acetoacetyl-[acp]. Acetyl-CoA + Malonyl-[acyl-carrier protein] <=> Acetoacetyl-[acp] + CoA + CO2 (R10707, EC 2.3.1.180). Catalysed by 3-oxoacyl-[acyl-carrier-protein] synthase III: fabH (NCTC503_02685).

Further reactions
* Hexadecanoyl-[acp] => 3-Oxostearoyl-[acp]. Hexadecanoyl-[acp] + Malonyl-[acyl-carrier protein] <=> 3-Oxostearoyl-[acp] + Acyl-carrier protein + CO2 (R07762, EC 2.3.1.179). Catalysed by 3-oxoacyl-[acyl-carrier-protein] synthase II: fabF_1, fabF_2, fabF_3.
* 3-Oxostearoyl-[acp] => (3R)-3-Hydroxyoctadecanoyl-[acyl-carrier protein]. 3-Oxostearoyl-[acp] + NADPH + H+ <=> (3R)-3-Hydroxyoctadecanoyl-[acyl-carrier protein] + NADP+ (R07763, EC 1.1.1.100). Catalysed by 3-oxoacyl-[acyl-carrier protein] reductase: fabG_1, fabG_2, fabG_3.
* (3R)-3-Hydroxyoctadecanoyl-[acyl-carrier protein] => (2E)-Octadecenoyl-[acp]. (3R)-3-Hydroxyoctadecanoyl-[acyl-carrier protein] <=> (2E)-Octadecenoyl-[acp] + H2O (R07764, EC 2.3.1.-, 4.2.1.-). Catalysed by 3-hydroxyacyl-[acyl-carrier-protein] dehydratase: fabZ_1, fabZ_2.

Modules complete in this genome
* Fatty acid biosynthesis, initiation (M00082)
* Fatty acid biosynthesis, elongation (M00083)
